A KEGG organism pathway
Organism: Salvia splendens (scarlet sage) (Eukaryotes > Plants > Eudicots > Mint family) (part 2 of 2)
Derived from the reference map by orthology, which does not show that the pathway is active here.

[Reaction sequence 16 (genes listed for only part of it)]
2. Malonyl-[acp] methyl ester => 3-Ketoglutaryl-[acp] methyl ester. Malonyl-[acp] methyl ester + Malonyl-[acyl-carrier protein] <=> 3-Ketoglutaryl-[acp] methyl ester + CO2 + Acyl-carrier protein (R10115, EC 2.3.1.179). Catalysed by 3-oxoacyl-[acyl-carrier-protein] synthase II: 121742016, 121745560, 121747684, 121752224, 121756198, 121759251, 121766585, 121766755, 121767219, 121767320, 121767516, 121770264, 121778173, 121778611, 121779707, 121780731, 121780943, 121782601, 121783620, 121785190, 121785930, 121785993, 121788428, 121796237, 121799982, 121803091, 121808155.
3. 3-Ketoglutaryl-[acp] methyl ester => 3-Hydroxyglutaryl-[acp] methyl ester. 3-Ketoglutaryl-[acp] methyl ester + NADPH + H+ <=> 3-Hydroxyglutaryl-[acp] methyl ester + NADP+ (R10116, EC 1.1.1.100). Catalysed by 3-oxoacyl-[acyl-carrier protein] reductase: 121767161, 121768710, 121771445, 121793582, 121794355, 121798314, 121800412, 121802991, 121808346.
4. 3-Hydroxyglutaryl-[acp] methyl ester => Enoylglutaryl-[acp] methyl ester. 3-Hydroxyglutaryl-[acp] methyl ester <=> Enoylglutaryl-[acp] methyl ester + H2O (R10117, EC 4.2.1.59). Catalysed by 3-hydroxyacyl-[acyl-carrier-protein] dehydratase: 121742739, 121744260, 121753948, 121758037, 121796049.
5. Enoylglutaryl-[acp] methyl ester => Glutaryl-[acp] methyl ester. Enoylglutaryl-[acp] methyl ester + NADPH + H+ <=> Glutaryl-[acp] methyl ester + NADP+ (R10118, EC 1.3.1.10). Catalysed by enoyl-[acyl-carrier protein] reductase I: 121748867, 121753174, 121762717, 121769373, 121769709, 121772129.
6. Glutaryl-[acp] methyl ester => 3-Ketopimeloyl-[acp] methyl ester. Glutaryl-[acp] methyl ester + Malonyl-[acyl-carrier protein] <=> 3-Ketopimeloyl-[acp] methyl ester + CO2 + Acyl-carrier protein (R10119, EC 2.3.1.179). Catalysed by 3-oxoacyl-[acyl-carrier-protein] synthase II: 121742016, 121745560, 121747684, 121752224, 121756198, 121759251, 121766585, 121766755, 121767219, 121767320, 121767516, 121770264, 121778173, 121778611, 121779707, 121780731, 121780943, 121782601, 121783620, 121785190, 121785930, 121785993, 121788428, 121796237, 121799982, 121803091, 121808155.
7. 3-Ketopimeloyl-[acp] methyl ester => 3-Hydroxypimeloyl-[acp] methyl ester. 3-Ketopimeloyl-[acp] methyl ester + NADPH + H+ <=> 3-Hydroxypimeloyl-[acp] methyl ester + NADP+ (R10120, EC 1.1.1.100). Catalysed by 3-oxoacyl-[acyl-carrier protein] reductase: 121767161, 121768710, 121771445, 121793582, 121794355, 121798314, 121800412, 121802991, 121808346.
8. 3-Hydroxypimeloyl-[acp] methyl ester => Enoylpimeloyl-[acp] methyl ester. 3-Hydroxypimeloyl-[acp] methyl ester <=> Enoylpimeloyl-[acp] methyl ester + H2O (R10121, EC 4.2.1.59). Catalysed by 3-hydroxyacyl-[acyl-carrier-protein] dehydratase: 121742739, 121744260, 121753948, 121758037, 121796049.
9. Enoylpimeloyl-[acp] methyl ester => Pimeloyl-[acyl-carrier protein] methyl ester. Enoylpimeloyl-[acp] methyl ester + NADPH + H+ <=> Pimeloyl-[acyl-carrier protein] methyl ester + NADP+ (R10122, EC 1.3.1.10). Catalysed by enoyl-[acyl-carrier protein] reductase I: 121748867, 121753174, 121762717, 121769373, 121769709, 121772129.
10. Pimeloyl-[acyl-carrier protein] methyl ester => Pimeloyl-[acyl-carrier protein]. Reaction R09725. No gene is listed for this step.

[Reaction sequence 17 (genes listed for only part of it)]
1. L-Glutamyl-tRNA(Glu) => (S)-4-Amino-5-oxopentanoate. Reaction R04109 (121753675, 121754139, 121758954, 121758981, 121803047, 121805191, 121805682), as in step 2 of reaction sequence 1.
2. (S)-4-Amino-5-oxopentanoate => 5-Aminolevulinate. Reaction R02272 (121755907, 121758292), as in step 3 of reaction sequence 1.
3. 5-Aminolevulinate => Porphobilinogen. Reaction R00036 (121780304, 121780889, 121786160, 121795085), as in step 4 of reaction sequence 1.
4. Porphobilinogen => Hydroxymethylbilane. Reaction R00084 (121742403, 121756244, 121759381), as in step 5 of reaction sequence 1.
5. Hydroxymethylbilane => Uroporphyrinogen III. Reaction R03165 (121792131, 121792709), as in step 6 of reaction sequence 1.
6. Uroporphyrinogen III => Coproporphyrinogen III. Reaction R03197 (121802328, 121802758, 121808581, 121809678, 121809928), as in step 7 of reaction sequence 1.
7. Coproporphyrinogen III => Coproporphyrin III. Coproporphyrinogen III + 3 Oxygen <=> Coproporphyrin III + 3 Hydrogen peroxide (R04178, EC 1.3.3.15). Catalysed by protoporphyrinogen/coproporphyrinogen III oxidase: 121748798, 121750165, 121791519, 121809068.
8. Coproporphyrin III => Fe-coproporphyrin III. Fe-coproporphyrin III + 2 H+ <=> Coproporphyrin III + Fe2+ (R11329, EC 4.99.1.9). Catalysed by protoporphyrin/coproporphyrin ferrochelatase: 121752995, 121768374, 121771611, 121785367, 121811063.
9. Fe-coproporphyrin III => Heme. Reaction R11522. No gene is listed for this step.

[Reaction sequence 18 (genes listed for only part of it)]
1. L-Glutamyl-tRNA(Glu) => (S)-4-Amino-5-oxopentanoate. Reaction R04109 (121753675, 121754139, 121758954, 121758981, 121803047, 121805191, 121805682), as in step 2 of reaction sequence 1.
2. (S)-4-Amino-5-oxopentanoate => 5-Aminolevulinate. Reaction R02272 (121755907, 121758292), as in step 3 of reaction sequence 1.
3. 5-Aminolevulinate => Porphobilinogen. Reaction R00036 (121780304, 121780889, 121786160, 121795085), as in step 4 of reaction sequence 1.
4. Porphobilinogen => Hydroxymethylbilane. Reaction R00084 (121742403, 121756244, 121759381), as in step 5 of reaction sequence 1.
5. Hydroxymethylbilane => Uroporphyrinogen III. Reaction R03165 (121792131, 121792709), as in step 6 of reaction sequence 1.
6. Uroporphyrinogen III => Precorrin 2. 2 S-Adenosyl-L-methionine + Uroporphyrinogen III <=> 2 S-Adenosyl-L-homocysteine + Precorrin 2 (R03194, EC 2.1.1.107). Catalysed by uroporphyrin-III C-methyltransferase: 121762525, 121765870.
7. Precorrin 2 => Sirohydrochlorin. Reaction R03947. No gene is listed for this step.
8. Sirohydrochlorin => Siroheme. Siroheme + 2 H+ <=> Fe2+ + Sirohydrochlorin (R02864, EC 4.99.1.4). Catalysed by sirohydrochlorin ferrochelatase: 121769177, 121769703.

[Reaction sequence 19 (genes listed for only part of it)]
1. GTP => 2,5-Diamino-6-(5-phospho-D-ribosylamino)pyrimidin-4(3H)-one. Reaction R00425 (121742244, 121742529, GCH, 121757195, 121805684, 121806714), as in step 1 of reaction sequence 3.
2. 2,5-Diamino-6-(5-phospho-D-ribosylamino)pyrimidin-4(3H)-one => Dihydroneopterin phosphate. Reaction R11072. No gene is listed for this step.
3. Dihydroneopterin phosphate => 7,8-Dihydroneopterin. Reaction R04621. No gene is listed for this step.
4. 7,8-Dihydroneopterin => 6-(Hydroxymethyl)-7,8-dihydropterin. 7,8-Dihydroneopterin <=> Glycolaldehyde + 6-(Hydroxymethyl)-7,8-dihydropterin (R03504, EC 4.1.2.25). Catalysed by 7,8-dihydroneopterin aldolase/epimerase/oxygenase: 121755797, 121759060.
5. 6-(Hydroxymethyl)-7,8-dihydropterin => 6-Hydroxymethyl-7,8-dihydropterin diphosphate. ATP + 6-(Hydroxymethyl)-7,8-dihydropterin <=> AMP + 6-Hydroxymethyl-7,8-dihydropterin diphosphate (R03503, EC 2.7.6.3). Catalysed by 2-amino-4-hydroxy-6-hydroxymethyldihydropteridine diphosphokinase / dihydropteroate synthase: 121794908.
6. From the product of step 4: 6-(Hydroxymethyl)-7,8-dihydropterin => Dihydropteroate. 6-(Hydroxymethyl)-7,8-dihydropterin + 4-Aminobenzoate <=> Dihydropteroate + H2O (R03066, EC 2.5.1.15). Catalysed by 2-amino-4-hydroxy-6-hydroxymethyldihydropteridine diphosphokinase / dihydropteroate synthase: 121794908.
7. From the product of step 5: 6-Hydroxymethyl-7,8-dihydropterin diphosphate => Dihydropteroate. 6-Hydroxymethyl-7,8-dihydropterin diphosphate + 4-Aminobenzoate <=> Diphosphate + Dihydropteroate (R03067, EC 2.5.1.15). Catalysed by 2-amino-4-hydroxy-6-hydroxymethyldihydropteridine diphosphokinase / dihydropteroate synthase: 121794908.
8. Dihydropteroate => Dihydrofolate. ATP + Dihydropteroate + L-Glutamate <=> ADP + Orthophosphate + Dihydrofolate (R02237, EC 6.3.2.12, 6.3.2.17). Catalysed by folylpolyglutamate synthase: 121742413, 121745191, 121748591, 121751777, 121761126; dihydrofolate synthase: 121794663, 121799883.
9. Dihydrofolate <=> Tetrahydrofolate. Tetrahydrofolate + NAD+ <=> Dihydrofolate + NADH + H+ (R00936, EC 1.5.1.3). Catalysed by dihydrofolate reductase / thymidylate synthase: 121753989, 121758822. Alternatively: Tetrahydrofolate + NADP+ <=> Dihydrofolate + NADPH + H+ (R00939, EC 1.5.1.3). Catalysed by dihydrofolate reductase / thymidylate synthase: 121753989, 121758822.

[Reaction sequence 20 (genes listed for only part of it)]
1. 4-Hydroxybenzoate + all-trans-Polyprenyl diphosphate => 4-Hydroxy-3-polyprenylbenzoate. all-trans-Polyprenyl diphosphate + 4-Hydroxybenzoate <=> 4-Hydroxy-3-polyprenylbenzoate + Diphosphate (R05000, EC 2.5.1.39). Catalysed by 4-hydroxybenzoate polyprenyltransferase: 121753200, 121802168, 121808283.
2. 4-Hydroxy-3-polyprenylbenzoate => 3,4-Dihydroxy-5-polyprenylbenzoate. 4-Hydroxy-3-polyprenylbenzoate + 2 Reduced [2Fe-2S] ferredoxin + Oxygen + 2 H+ <=> 3,4-Dihydroxy-5-polyprenylbenzoate + 2 Oxidized [2Fe-2S] ferredoxin + H2O (R08770, EC 1.14.15.45). Catalysed by 4-hydroxy-3-polyprenylbenzoate 5-hydroxylase / 2-methoxy-6-polyprenylphenol 4-hydroxylase: 121796006, 121799714.
3. 3,4-Dihydroxy-5-polyprenylbenzoate => 3-Methoxy-4-hydroxy-5-polyprenylbenzoate. 3,4-Dihydroxy-5-polyprenylbenzoate + S-Adenosyl-L-methionine <=> 3-Methoxy-4-hydroxy-5-polyprenylbenzoate + S-Adenosyl-L-homocysteine (R08771, EC 2.1.1.114). Catalysed by polyprenyldihydroxybenzoate methyltransferase / 3-demethylubiquinol 3-O-methyltransferase: 121743144, 121759663, 121811274.
4. 3-Methoxy-4-hydroxy-5-polyprenylbenzoate => 2-Polyprenyl-6-methoxyphenol. Reaction R08772. No gene is listed for this step.
5. 2-Polyprenyl-6-methoxyphenol => 2-Methoxy-6-all-trans-polyprenyl-1,4-benzoquinol. 2-Polyprenyl-6-methoxyphenol + 2 Reduced [2Fe-2S] ferredoxin + Oxygen + 2 H+ <=> 2-Methoxy-6-all-trans-polyprenyl-1,4-benzoquinol + 2 Oxidized [2Fe-2S] ferredoxin + H2O (R13426, EC 1.14.15.46). Catalysed by 4-hydroxy-3-polyprenylbenzoate 5-hydroxylase / 2-methoxy-6-polyprenylphenol 4-hydroxylase: 121796006, 121799714.
6. 2-Methoxy-6-all-trans-polyprenyl-1,4-benzoquinol => 5-Methoxy-2-methyl-3-(all-trans-polyprenyl)benzene-1,4-diol. S-Adenosyl-L-methionine + 2-Methoxy-6-all-trans-polyprenyl-1,4-benzoquinol <=> S-Adenosyl-L-homocysteine + 5-Methoxy-2-methyl-3-(all-trans-polyprenyl)benzene-1,4-diol (R09737, EC 2.1.1.201). Catalysed by 2-methoxy-6-polyprenyl-1,4-benzoquinol methylase: 121742081, 121743615, 121780220, 121780723, 121789603.
7. 5-Methoxy-2-methyl-3-(all-trans-polyprenyl)benzene-1,4-diol => 2-Polyprenyl-3-methyl-6-methoxy-1,4-benzoquinone. Reaction R13456. No gene is listed for this step.
8. 2-Polyprenyl-3-methyl-6-methoxy-1,4-benzoquinone => 2-Polyprenyl-3-methyl-5-hydroxy-6-methoxy-1,4-benzoquinone. Reaction R13408. No gene is listed for this step.
9. 2-Polyprenyl-3-methyl-5-hydroxy-6-methoxy-1,4-benzoquinone => Ubiquinone. 2-Polyprenyl-3-methyl-5-hydroxy-6-methoxy-1,4-benzoquinone + S-Adenosyl-L-methionine <=> Ubiquinone + S-Adenosyl-L-homocysteine (R08781, EC 2.1.1.64). Catalysed by polyprenyldihydroxybenzoate methyltransferase / 3-demethylubiquinol 3-O-methyltransferase: 121743144, 121759663, 121811274.

[Reaction sequence 21 (genes listed for only part of it)]
1. D-Glucose 1-phosphate => UDP-glucose. UTP + D-Glucose 1-phosphate <=> Diphosphate + UDP-glucose (R00289, EC 2.7.7.9). Catalysed by UTP--glucose-1-phosphate uridylyltransferase: 121765520, 121775571, 121777725, 121783173, 121785933.
2. UDP-glucose => UDP-glucuronate. UDP-glucose + H2O + 2 NAD+ <=> UDP-glucuronate + 2 NADH + 2 H+ (R00286, EC 1.1.1.22). Catalysed by UDPglucose 6-dehydrogenase: 121741842, 121745188, 121754923, 121762563, 121765233, 121768604, 121771699, 121787613.
3. UDP-glucuronate => beta-D-Glucuronoside. Reaction R01383. No gene is listed for this step.
4. beta-D-Glucuronoside => D-Glucuronate. Reaction R01478. No gene is listed for this step.
5. D-Glucuronate => L-Gulonate. L-Gulonate + NADP+ <=> D-Glucuronate + NADPH + H+ (R01481, EC 1.1.1.2). Catalysed by alcohol dehydrogenase (NADP+): 121761172, 121761186, 121764871, 121792117, 121796850.
6. L-Gulonate => L-Gulono-1,4-lactone. Reaction R02933. No gene is listed for this step.
7. L-Gulono-1,4-lactone => Ascorbate. L-Gulono-1,4-lactone + Oxygen <=> L-xylo-Hexulonolactone + Hydrogen peroxide (R03184, EC 1.1.3.8). Catalysed by L-gulonolactone oxidase: 121767404, 121778219, 121780982, 121782090. Then: Ascorbate <=> L-xylo-Hexulonolactone (R00647). Non-enzymatic. Alternatively: L-Gulono-1,4-lactone + Oxygen <=> Ascorbate + Hydrogen peroxide (R10053, EC 1.1.3.8). Catalysed by L-gulonolactone oxidase: 121767404, 121778219, 121780982, 121782090.

[Reaction sequence 22 (genes listed for only part of it)]
1. L-Valine <=> 3-Methyl-2-oxobutanoic acid. L-Valine + 2-Oxoglutarate <=> 3-Methyl-2-oxobutanoic acid + L-Glutamate (R01214, EC 2.6.1.42). Catalysed by branched-chain amino acid aminotransferase: 121759989, 121762694, 121765848, 121765850, 121774995, 121775737.
2. 3-Methyl-2-oxobutanoic acid => 2-Dehydropantoate. 5,10-Methylenetetrahydrofolate + 3-Methyl-2-oxobutanoic acid + H2O <=> Tetrahydrofolate + 2-Dehydropantoate (R01226, EC 2.1.2.11). Catalysed by 3-methyl-2-oxobutanoate hydroxymethyltransferase: 121792429, 121800178.
3. 2-Dehydropantoate => (R)-Pantoate. Reaction R02472. No gene is listed for this step.
4. New starting compound: L-Aspartate => beta-Alanine. Reaction R00489. No gene is listed for this step.
5. (R)-Pantoate + beta-Alanine => Pantothenate. ATP + (R)-Pantoate + beta-Alanine <=> AMP + Diphosphate + Pantothenate (R02473, EC 6.3.2.1). Catalysed by pantoate--beta-alanine ligase: 121762926, 121764565.

[Reaction sequence 23 (genes listed for only part of it)]
1. Tetrahydrofolate => 5,10-Methylenetetrahydrofolate. 5,10-Methylenetetrahydrofolate + Glycine + H2O <=> Tetrahydrofolate + L-Serine (R00945, EC 2.1.2.1). Catalysed by glycine hydroxymethyltransferase: 121742066, 121745007, 121751989, 121753867, 121773290, 121777700, 121779867, 121782507, 121784750, 121792776, 121796104, 121799846, 121802117, 121808023.
2. 5,10-Methylenetetrahydrofolate <=> 5,10-Methenyltetrahydrofolate. Reaction R01220. No gene is listed for this step.
3. 5,10-Methenyltetrahydrofolate <=> 10-Formyltetrahydrofolate. Reaction R01655. No gene is listed for this step.
4. 10-Formyltetrahydrofolate => Tetrahydrofolate. Tetrahydrofolate + Formate + ATP <=> ADP + Orthophosphate + 10-Formyltetrahydrofolate (R00943, EC 6.3.4.3). Catalysed by formate--tetrahydrofolate ligase: 121789530, 121801806, 121809862.

[Further reactions]
2-Oxo-3-hydroxy-4-phosphobutanoate <=> O-Phospho-4-hydroxy-L-threonine. O-Phospho-4-hydroxy-L-threonine + 2-Oxoglutarate <=> 2-Oxo-3-hydroxy-4-phosphobutanoate + L-Glutamate (R05085, EC 2.6.1.52). Catalysed by phosphoserine aminotransferase: 121774905, 121777016, 121788396.
Pyridoxine phosphate => Pyridoxal phosphate. Pyridoxine phosphate + Oxygen <=> Hydrogen peroxide + Pyridoxal phosphate (R00278, EC 1.4.3.5). Catalysed by pyridoxamine 5'-phosphate oxidase: 121761123, 121765268.
L-Glutamine => Carbamoyl phosphate. 2 ATP + L-Glutamine + HCO3- + H2O <=> 2 ADP + Orthophosphate + L-Glutamate + Carbamoyl phosphate (R00575, EC 6.3.5.5). Catalysed by carbamoyl-phosphate synthase large subunit: 121755576, 121755798, 121758756, 121804421, 121808238; carbamoyl-phosphate synthase small subunit: 121785195, 121787776.
Carbamoyl phosphate => N-Carbamoyl-L-aspartate. Carbamoyl phosphate + L-Aspartate <=> Orthophosphate + N-Carbamoyl-L-aspartate (R01397, EC 2.1.3.2). Catalysed by aspartate carbamoyltransferase catalytic subunit: 121742906, 121788747, 121811011.
N-Carbamoyl-L-aspartate => (S)-Dihydroorotate. (S)-Dihydroorotate + H2O <=> N-Carbamoyl-L-aspartate (R01993, EC 3.5.2.3). Catalysed by dihydroorotase: PYR4 (121790931).
(S)-Dihydroorotate => Orotate. (S)-Dihydroorotate + Quinone <=> Orotate + Hydroquinone (R01868, EC 1.3.5.2). Catalysed by dihydroorotate dehydrogenase: 121769006, 121771473.
Orotate + 5-Phospho-alpha-D-ribose 1-diphosphate => Orotidine 5'-phosphate. Orotidine 5'-phosphate + Diphosphate <=> Orotate + 5-Phospho-alpha-D-ribose 1-diphosphate (R01870, EC 2.4.2.10). Catalysed by uridine monophosphate synthetase: 121755664, 121758536, 121792034.
Orotidine 5'-phosphate => UMP. Orotidine 5'-phosphate <=> UMP + CO2 (R00965, EC 4.1.1.23). Catalysed by uridine monophosphate synthetase: 121755664, 121758536, 121792034.
3-Aminopropanal => beta-Alanine. 3-Aminopropanal + NAD+ + H2O <=> beta-Alanine + NADH + H+ (R00904, EC 1.2.1.3). Catalysed by aldehyde dehydrogenase (NAD+): 121748310, 121755808, 121756856, 121758725, 121762588, 121767169, 121769907, 121774679, 121777234, 121781063, 121786119, 121787403, 121801245, 121801869, 121811165.
8-Amino-7-(carboxyamino)nonanoate => Dethiobiotin. 8-Amino-7-(carboxyamino)nonanoate + ATP <=> Dethiobiotin + ADP + Orthophosphate (R12934, EC 6.3.3.3). Catalysed by bifunctional dethiobiotin synthetase / spermidine---8-amino-7-oxononanoate transaminase: 121741893, 121745617.
D-Ribose 5-phosphate + D-Glyceraldehyde 3-phosphate + L-Glutamine => Pyridoxal phosphate. D-Ribose 5-phosphate + D-Glyceraldehyde 3-phosphate + L-Glutamine <=> Pyridoxal phosphate + L-Glutamate + 3 H2O + Orthophosphate (R10089, EC 4.3.3.6). Catalysed by pyridoxal 5'-phosphate synthase pdxS subunit: 121743541, 121749762, 121780446, 121782705, 121787424, 121789419, 121811520; pyridoxal 5'-phosphate synthase pdxT subunit: PDX2 (121744020).
Chorismate => 4-Amino-4-deoxychorismate. Chorismate + L-Glutamine <=> 4-Amino-4-deoxychorismate + L-Glutamate (R01716, EC 2.6.1.85). Catalysed by para-aminobenzoate synthetase: 121762099, 121765518.
4-Amino-4-deoxychorismate => 4-Aminobenzoate. 4-Amino-4-deoxychorismate <=> 4-Aminobenzoate + Pyruvate (R05553, EC 4.1.3.38). Catalysed by 4-amino-4-deoxychorismate lyase: 121751553, 121785032, 121805019, 121808556.
Phylloquinone => Phylloquinol. Phylloquinone + NADH + H+ <=> Phylloquinol + NAD+ (R03816, EC 1.6.5.2). Catalysed by NAD(P)H dehydrogenase (quinone): 121760073, 121762354, 121765535, 121773625, 121776133, 121783248, 121785466, 121785681, 121787604, 121789735.
Heme => Heme O. Heme + H2O + trans,trans-Farnesyl diphosphate <=> Heme O + Diphosphate (R07411, EC 2.5.1.141). Catalysed by heme o synthase: 121773302, 121777589, 121803487.
Heme O => Heme A. Heme O + H2O + 2 Acceptor <=> Heme A + 2 Reduced acceptor (R07412, EC 1.17.99.9). Catalysed by heme a synthase: 121742697, 121743026, 121761262, 121796127.
GTP => 7,8-Dihydroneopterin 3'-triphosphate. GTP + H2O <=> 7,8-Dihydroneopterin 3'-triphosphate + Formate (R00424, EC 3.5.4.16). Catalysed by GTP cyclohydrolase IA: 121742157, 121743441, 121745016, 121761478, 121763012, 121765714.
4-Methyl-5-(2-phosphooxyethyl)thiazole + 4-Amino-5-hydroxymethyl-2-methylpyrimidine diphosphate => Thiamin monophosphate. 4-Amino-5-hydroxymethyl-2-methylpyrimidine diphosphate + 4-Methyl-5-(2-phosphooxyethyl)thiazole <=> Diphosphate + Thiamin monophosphate (R03223, EC 2.5.1.3). Catalysed by hydroxymethylpyrimidine kinase / phosphomethylpyrimidine kinase / thiamine-phosphate diphosphorylase: TH1.
Menaquinone => Menaquinol. Menaquinone + H+ + NADH <=> Menaquinol + NAD+ (R02964, EC 1.6.5.2). Catalysed by NAD(P)H dehydrogenase (quinone): 121760073, 121762354, 121765535, 121773625, 121776133, 121783248, 121785466, 121785681, 121787604, 121789735.
NAD+ => NADP+. ATP + NAD+ <=> ADP + NADP+ (R00104, EC 2.7.1.23). Catalysed by NAD+ kinase: 121763098, 121763724, 121773233, 121786049, 121790327, 121811119.
Dihydrofolate <=> Folate. Dihydrofolate + NAD+ <=> Folate + NADH + H+ (R02235, EC 1.5.1.3). Catalysed by dihydrofolate reductase / thymidylate synthase: 121753989, 121758822.
Folate => Tetrahydrofolate. Tetrahydrofolate + 2 NAD+ <=> Folate + 2 NADH + 2 H+ (R00937, EC 1.5.1.3). Catalysed by dihydrofolate reductase / thymidylate synthase: 121753989, 121758822.
Tetrahydrofolate <=> THF-L-glutamate. ATP + Tetrahydrofolate + L-Glutamate <=> ADP + Orthophosphate + THF-L-glutamate (R00942, EC 6.3.2.17). Catalysed by folylpolyglutamate synthase: 121742413, 121745191, 121748591, 121751777, 121761126.
Folate => Tetrahydrofolate. Tetrahydrofolate + 2 NADP+ <=> Folate + 2 NADPH + 2 H+ (R00940, EC 1.5.1.3). Catalysed by dihydrofolate reductase / thymidylate synthase: 121753989, 121758822.
Dihydrofolate <=> Folate. Dihydrofolate + NADP+ <=> Folate + NADPH + H+ (R02236, EC 1.5.1.3). Catalysed by dihydrofolate reductase / thymidylate synthase: 121753989, 121758822.
UDP-glucuronate <=> UDP-D-galacturonate (R01385, EC 5.1.3.6). Catalysed by UDP-glucuronate 4-epimerase: 121748330, 121749147, 121751883, 121752480, 121753229, 121762126, 121762427, 121763771, 121779459, 121781125, 121784605, 121791982, 121792580, 121795740, 121796102, 121796393, 121799395, 121799841, 121809330.
D-Galacturonate => L-Galactonate. L-Galactonate + NADP+ <=> D-Galacturonate + NADPH + H+ (R07676, EC 1.1.1.365). Catalysed by D-galacturonate reductase: 121793704, 121798253, 121807646.
4-Amino-5-hydroxymethyl-2-methylpyrimidine => 4-Amino-2-methyl-5-(phosphooxymethyl)pyrimidine. ATP + 4-Amino-5-hydroxymethyl-2-methylpyrimidine <=> ADP + 4-Amino-2-methyl-5-(phosphooxymethyl)pyrimidine (R03471, EC 2.7.1.49). Catalysed by hydroxymethylpyrimidine kinase / phosphomethylpyrimidine kinase / thiamine-phosphate diphosphorylase: TH1.
5-(2-Hydroxyethyl)-4-methylthiazole => 4-Methyl-5-(2-phosphooxyethyl)thiazole. ATP + 5-(2-Hydroxyethyl)-4-methylthiazole <=> ADP + 4-Methyl-5-(2-phosphooxyethyl)thiazole (R04448, EC 2.7.1.50). Catalysed by hydroxyethylthiazole kinase: 121793588, 121798288.
Enzyme N6-(dihydrolipoyl)lysine <=> Enzyme N6-(lipoyl)lysine. Enzyme N6-(dihydrolipoyl)lysine + NAD+ <=> Enzyme N6-(lipoyl)lysine + NADH + H+ (R07618, EC 1.8.1.4). Catalysed by dihydrolipoyl dehydrogenase: 121749036, 121767638, 121768138, 121771820, 121771955, 121792318, 121796082, 121799806, 121801228, 121801853, 121807320.
Pyridoxal <=> Pyridoxal phosphate. Pyridoxal phosphate + H2O <=> Pyridoxal + Orthophosphate (R00173, EC 3.1.3.74). Catalysed by pyridoxal phosphate phosphatase PHOSPHO2: 121768813, 121796287, 121797294, 121800059.
Pyridoxal <=> Pyridoxal phosphate. ATP + Pyridoxal <=> ADP + Pyridoxal phosphate (R00174, EC 2.7.1.35). Catalysed by pyridoxine kinase: 121769548, 121770463, 121773647, 121777475, 121790983.
L-Methionine => S-Adenosyl-L-methionine. Orthophosphate + Diphosphate + S-Adenosyl-L-methionine <=> ATP + L-Methionine + H2O (R00177, EC 2.5.1.6). Catalysed by S-adenosylmethionine synthetase: 121748341, 121752082, 121754172, 121754297, 121762619, 121765028, 121795483, 121795484, 121799024, 121799029.
Nicotinate => Nicotinate D-ribonucleotide. Nicotinate D-ribonucleotide + Diphosphate + ADP + Orthophosphate <=> Nicotinate + 5-Phospho-alpha-D-ribose 1-diphosphate + ATP + H2O + H+ (R01724, EC 6.3.4.21). Catalysed by nicotinate phosphoribosyltransferase: 121762672, 121765935, 121777335.
Pyridoxine <=> Pyridoxine phosphate. ATP + Pyridoxine <=> ADP + Pyridoxine phosphate (R01909, EC 2.7.1.35). Catalysed by pyridoxine kinase: 121769548, 121770463, 121773647, 121777475, 121790983.
Pyridoxine <=> Pyridoxine phosphate. Pyridoxine + Orthophosphate <=> Pyridoxine phosphate + H2O (R01911, EC 3.1.3.74). Catalysed by pyridoxal phosphate phosphatase PHOSPHO2: 121768813, 121796287, 121797294, 121800059.
L-Cysteine => [Enzyme]-S-sulfanylcysteine. [Enzyme]-cysteine + L-Cysteine <=> [Enzyme]-S-sulfanylcysteine + L-Alanine (R07460, EC 2.8.1.7). Catalysed by cysteine desulfurase: 121774937, 121777279.
THF-polyglutamate <=> THF-polyglutamate. ATP + THF-polyglutamate(n) + L-Glutamate <=> ADP + Orthophosphate + THF-polyglutamate(n+1) (R04241, EC 6.3.2.17). Catalysed by folylpolyglutamate synthase: 121742413, 121745191, 121748591, 121751777, 121761126.
THF-polyglutamate => Tetrahydrofolate. THF-polyglutamate + (n-1) H2O <=> Tetrahydrofolate + (n-1) L-Glutamate (R04242, EC 3.4.19.9). Catalysed by gamma-glutamyl hydrolase: 121783415, 121784903.

This pathway is Biosynthesis of cofactors - Salvia splendens (scarlet sage).
KEGG pathway sspl01240

[Modules complete in this genome]
Tocopherol/tocotorienol biosynthesis, homogentisate + phytyl/geranylgeranyl-PP => tocopherol/tocotorienol (M00112)
Riboflavin biosynthesis, plants and bacteria, GTP => riboflavin/FMN/FAD (M00125)
Adenine ribonucleotide biosynthesis, IMP => ADP,ATP (M00049)
Pyrimidine ribonucleotide biosynthesis, UMP => UDP/UTP,CDP/CTP (M00052)
Ascorbate biosynthesis, plants, fructose-6P => ascorbate (M00114)
NAD biosynthesis, aspartate => quinolinate => NAD (M00115)
Glutathione biosynthesis, glutamate => glutathione (M00118)
Coenzyme A biosynthesis, pantothenate => CoA (M00120)
Heme biosynthesis, plants and bacteria, glutamate => heme (M00121)
Biotin biosynthesis, pimeloyl-ACP/CoA => biotin (M00123)
Lipoic acid biosynthesis, plants and bacteria, octanoyl-ACP => dihydrolipoyl-E2/H (M00881)
Lipoic acid biosynthesis, eukaryotes, octanoyl-ACP => dihydrolipoyl-H (M00882)
Molybdenum cofactor biosynthesis, GTP => molybdenum cofactor (M00880)
Phylloquinone biosynthesis, chorismate (+ phytyl-PP) => phylloquinol (M00932)
Plastoquinone biosynthesis, homogentisate + solanesyl-PP => plastoquinol (M00933)
Pyridoxal phosphate biosynthesis, R5P + glyceraldehyde-3P + glutamine => pyridoxal-P (M00916)
Thiamine biosynthesis, plants, AIR (+ NAD+) => TMP/thiamine/TPP (M00897)
